Pyruvate Metabolism in Escherichia coli str. K-12 substr. MG1655
Subsystem of iJO1366 (MEWorkbench/mewcore), a genome-scale metabolic model of Escherichia coli str. K-12 substr. MG1655. It holds 13 reactions and 39 genes.

1. oxaloacetate decarboxylase (OAADC), EC 4.1.1.3
   H+ + Oxaloacetate => CO2 + Pyruvate  (cytoplasm)
   Genes: eda

2. pyruvate synthase (POR5), EC 1.2.7.1
   2 flavodoxin semi oxidized + Coenzyme A + Pyruvate <=> CO2 + H+ + 2 Flavodoxin reduced + Acetyl-CoA  (cytoplasm)
   Genes: (fldA and ydbK) or (fldB and ydbK)

3. acetaldehyde dehydrogenase (acetylating) (ACALD), EC 1.2.1.10
   Nicotinamide adenine dinucleotide + Acetaldehyde + Coenzyme A <=> H+ + Nicotinamide adenine dinucleotide - reduced + Acetyl-CoA  (cytoplasm)
   Genes: mhpF or adhE

4. phosphotransacetylase (PTAr), EC 2.3.1.8
   Acetyl-CoA + Phosphate <=> Acetyl phosphate + Coenzyme A  (cytoplasm)
   Genes: pta or eutD

5. acetate kinase (ACKr), EC 2.7.2.1
   ATP + Acetate <=> ADP + Acetyl phosphate  (cytoplasm)
   Genes: (tdcD or ackA) or purT

6. acetaldehyde dehydrogenase (acetylating) (ACALD_swap), EC 1.2.1.10
   Nicotinamide adenine dinucleotide phosphate + Acetaldehyde + Coenzyme A <=> H+ + Acetyl-CoA + Nicotinamide adenine dinucleotide phosphate - reduced  (cytoplasm)
   Genes: mhpF or adhE

7. pyruvate formate lyase (PFL), EC 2.3.1.54
   Coenzyme A + Pyruvate => Acetyl-CoA + Formate  (cytoplasm)
   Genes: (((pflA and pflB) or (pflA and tdcE)) or (pflD and pflC)) or ((pflA and pflB) and grcA)

8. Formate-hydrogen lyase (FHL)
   H+ + Formate => CO2 + H2  (cytoplasm)
   Genes: (fdhF and (((((((((hyfA and hyfB) and hyfC) and hyfD) and hyfE) and hyfF) and hyfG) and hyfH) and hyfI) and hyfJ)) or (fdhF and (((((hycG and hycF) and hycE) and hycD) and hycC) and hycB)) Closed in the default model.

9. D-lactate dehydrogenase (LDH_D_swap), EC 1.1.1.28
   Nicotinamide adenine dinucleotide phosphate + D-Lactate <=> H+ + Nicotinamide adenine dinucleotide phosphate - reduced + Pyruvate  (cytoplasm)
   Genes: dld or ldhA

10. D-lactate dehydrogenase (LDH_D), EC 1.1.1.28
   Nicotinamide adenine dinucleotide + D-Lactate <=> H+ + Nicotinamide adenine dinucleotide - reduced + Pyruvate  (cytoplasm)
   Genes: dld or ldhA

11. alcohol dehydrogenase (ethanol) (ALCD2x_swap), EC 1.1.1.1
   Nicotinamide adenine dinucleotide phosphate + Ethanol <=> H+ + Acetaldehyde + Nicotinamide adenine dinucleotide phosphate - reduced  (cytoplasm)
   Genes: (adhP or adhE) or frmA

12. alcohol dehydrogenase (ethanol) (ALCD2x), EC 1.1.1.1
   Ethanol + Nicotinamide adenine dinucleotide <=> H+ + Nicotinamide adenine dinucleotide - reduced + Acetaldehyde  (cytoplasm)
   Genes: (adhP or adhE) or frmA

13. acetyl-CoA synthetase (ACS), EC 6.2.1.1
   ATP + Coenzyme A + Acetate => AMP + Diphosphate + Acetyl-CoA  (cytoplasm)
   Genes: acs

Genes: mhpF, adhE, fldA, ydbK, fldB, pta, eutD, eda, pflA, pflB, tdcE, pflD, pflC, grcA, dld, ldhA, tdcD, ackA, purT, adhP, frmA, acs, fdhF, hyfA, hyfB, hyfC, hyfD, hyfE, hyfF, hyfG, hyfH, hyfI, hyfJ, hycG, hycF, hycE, hycD, hycC, hycB